Pathway: Biosynthesis of unsaturated fatty acids - Nocardioides sp. L-11A
KEGG pathway nocd01040
Organism: Nocardioides sp. L-11A (Prokaryotes > Bacteria > Actinomycetota > Nocardioides)
Derived from the reference map by orthology, which does not show that the pathway is active here.
Class: Metabolism > Lipid metabolism

[Reactions]
(6Z,9Z,12Z,15Z,18Z,21Z)-Tetracosahexaenoyl-CoA => (2E,6Z,9Z,12Z,15Z,18Z,21Z)-Tetracosaheptaenoyl-CoA. (6Z,9Z,12Z,15Z,18Z,21Z)-Tetracosahexaenoyl-CoA + Oxygen <=> (2E,6Z,9Z,12Z,15Z,18Z,21Z)-Tetracosaheptaenoyl-CoA + Hydrogen peroxide (R07934, EC 1.3.3.6). Catalysed by acyl-CoA oxidase: QJ852_24185.
(6Z,9Z,12Z,15Z,18Z)-Tetracosapentaenoyl-CoA => (2E,6Z,9Z,12Z,15Z,18Z)-Tetracosahexaenoyl-CoA. (6Z,9Z,12Z,15Z,18Z)-Tetracosapentaenoyl-CoA + Oxygen <=> (2E,6Z,9Z,12Z,15Z,18Z)-Tetracosahexaenoyl-CoA + Hydrogen peroxide (R07950, EC 1.3.3.6). Catalysed by acyl-CoA oxidase: QJ852_24185.
Palmitoyl-CoA => Hexadecanoic acid. Palmitoyl-CoA + H2O <=> CoA + Hexadecanoic acid (R01274, EC 3.1.2.2, 3.1.2.-). Catalysed by acyl-CoA thioesterase I: QJ852_05705.
Octadecanoyl-[acyl-carrier protein] => Oleoyl-[acyl-carrier protein]. Octadecanoyl-[acyl-carrier protein] + 2 Reduced ferredoxin + Oxygen + 2 H+ <=> Oleoyl-[acyl-carrier protein] + 2 Oxidized ferredoxin + 2 H2O (R03370, EC 1.14.19.2). Catalysed by acyl-[acyl-carrier protein] desaturase: QJ852_06935.
Stearoyl-CoA => Oleoyl-CoA. Stearoyl-CoA + 2 Ferrocytochrome b5 + Oxygen + 2 H+ <=> Oleoyl-CoA + 2 Ferricytochrome b5 + 2 H2O (R02222, EC 1.14.19.1). Catalysed by stearoyl-CoA desaturase (Delta-9 desaturase): QJ852_19800.
Palmitoyl-CoA => Palmitoleoyl-CoA. Palmitoyl-CoA + 2 Ferrocytochrome b5 + Oxygen + 2 H+ <=> Palmitoleoyl-CoA + 2 Ferricytochrome b5 + 2 H2O (R12173, EC 1.14.19.1). Catalysed by stearoyl-CoA desaturase (Delta-9 desaturase): QJ852_19800.
